One subsystem of 328812.163 (emmamglass/ProbioticsAndWomensHealth), a genome-scale metabolic model of Parabacteroides goldsteinii: 16 reactions and 18 genes.
The model file names no subsystems; reactions are grouped by the subsystem or pathway that their identifiers have in BiGG, VMH, KEGG or MetaCyc, so a group may be only a fragment of its pathway.
Gene identifiers with a prefix, such as dav:DESACE_05155, appear to be sequence matches in KEGG and can belong to other species.

reaction | equation | compartment | EC | gene rule | PMID
Gtp 8,9-Hydrolase | H2O + GTP -> Formamidopyrimidine nucleoside triphosphate + H+ | cytosol | 3.5.4.16 | dav:DESACE_05155 or pdi:BDI_2693 or wsu:WS2117 | -
Formamidopyrimidine Nucleoside Triphosphate Amidohydrolase | H2O + Formamidopyrimidine nucleoside triphosphate <-> 2,5-Diaminopyrimidine nucleoside triphosphate + Formate + H+ | cytosol | 3.5.4.16 | dav:DESACE_05155 or pdi:BDI_2693 or wsu:WS2117 | -
2,5-Diaminopyrimidine Nucleoside Triphosphate Mutase | 2,5-Diaminopyrimidine nucleoside triphosphate <-> 2,5-Diamino-6-(5'-triphosphoryl-3',4'-trihydroxy-2'-oxopentyl)- amino-4-oxopyrimidine | cytosol | 3.5.4.16 | dav:DESACE_05155 or pdi:BDI_2693 or wsu:WS2117 | -
2-Amino-4-Hydroxy-6-(Erythro-1,2,3-Trihydroxypropyl) Dihydropteridine Triphosphate Hydrolase | 2,5-Diamino-6-(5'-triphosphoryl-3',4'-trihydroxy-2'-oxopentyl)- amino-4-oxopyrimidine -> 7,8-Dihydroneopterin 3'-triphosphate + H2O | cytosol | 3.5.4.16 | dav:DESACE_05155 or pdi:BDI_2693 or wsu:WS2117 | -
2-Amino-4-Hydroxy-6-(Erythro-1,2,3-Trihydroxypropyl) Dihydropteridine Triphosphate Phosphohydrolase (Alkaline Optimum) | 3 H2O + 7,8-Dihydroneopterin 3'-triphosphate -> Dihydroneopterin + 3 Phosphate + 2 H+ | cytosol | 3.1.3.1 | llm:llmg_1854 or pdi:BDI_0912 | -
Dihydroneopterin Aldolase | Dihydroneopterin <-> Glycolaldehyde + 6-hydroxymethyl dihydropterin | cytosol | 4.1.2.25 | pdi:BDI_0005 | -
2-amino-4-hydroxy-6-hydroxymethyldihydropteridine diphosphokinase | 6-hydroxymethyl dihydropterin + ATP <-> AMP + 2-Amino-4-hydroxy-6-hydroxymethyl-7-8-dihydropteridinediphosphate + 2 H+ | cytosol | 2.7.6.3 | pdi:BDI_2404 or pdi:BDI_1459 | -
(2-amino-4-hydroxy-7,8-dihydropteridin-6-yl)methyl-diphosphate:4-aminobenzoate 2-amino-4-hydroxydihydropteridine-6-methenyltransferase | ABEE + 2-Amino-4-hydroxy-6-hydroxymethyl-7-8-dihydropteridinediphosphate -> PPi + Dihydropteroate | cytosol | 2.5.1.15 | parc:CI960_22930 | -
7,8-dihydrofolate synthetase | Dihydropteroate + ATP + L-Glutamate -> ADP + Phosphate + H+ + Dihydrofolate | cytosol | 6.3.2.12, 6.3.2.17 | parc:CI960_07545 | -
2-Amino-4-hydroxy-6-hydroxymethyl-7,8-dihydropteridine:4- | ABEE + 6-hydroxymethyl dihydropterin <-> H2O + Dihydropteroate | cytosol | 2.5.1.15 | parc:CI960_22930 | -
2-Amino-4-Hydroxy-6-(Erythro-1,2,3-Trihydroxypropyl) Dihydropteridine Triphosphate Lyase | 7,8-Dihydroneopterin 3'-triphosphate <-> 6-Pyruvoyltetrahydropterin + Triphosphate | cytosol | 4.2.3.12 | bhl:Bache_1577 | -
7,8-Dihydroneopterin 3'-Triphosphate Acetaldehyde-Lyase (6-Carboxy-5,6,7,8-Tetrahydropterin And Triphosphate-Forming) | H2O + 7,8-Dihydroneopterin 3'-triphosphate <-> 2-amino-4-oxo-3,4,5,6,7,8-hexahydropteridine-6-carboxylate + H+ + Acetaldehyde + Triphosphate | cytosol | 4.1.2.50 | bhl:Bache_1577 | -
Molybdenum Cofactor Biosynthesis Protein 1 | H2O + GTP -> 8-amino-2,12,12-trihydroxy-4,4a,5a,6,9,10,11,11a,12,12a-decahydro-[1,3,2]dioxaphosphinino[4',5':5,6]pyrano[3,2-g]pteridine 2-oxide + PPi + H+ | cytosol | 4.1.99.18 | tle:Tlet_0886 or dori:FH5T_16910 or dto:TOL2_C10690 or mtuh:I917_06110 | -
7-carboxy-7-carbaguanine:ammonia ligase (ADP-forming) | 2-amino-4-oxo-4,7-dihydro-3H-pyrrolo[2,3-d]pyrimidine-5-carboxylate + ATP + NH3 -> 7-Cyano-7-deazaguanine + H2O + ADP + Phosphate + H+ | cytosol | 6.3.4.20 | pdi:BDI_3912 | -
Aminodeoxychorismate Synthase | L-Glutamine + Chorismate <-> L-Glutamate + ADC | cytosol | 2.6.1.85 | pdi:BDI_1174 | -
Aminodeoxychorismate Lyase | ADC -> ABEE + Pyruvate + H+ | cytosol | 4.1.3.38 | parc:CI960_09580 | -

Genes: pdi:BDI_2404, pdi:BDI_1459, dav:DESACE_05155, pdi:BDI_2693, wsu:WS2117, tle:Tlet_0886, dori:FH5T_16910, dto:TOL2_C10690, mtuh:I917_06110, llm:llmg_1854, pdi:BDI_0912, parc:CI960_07545, pdi:BDI_3912, parc:CI960_09580, bhl:Bache_1577, parc:CI960_22930, pdi:BDI_0005, pdi:BDI_1174

Subsystem: Folate biosynthesis